Pyrimidine synthesis in Clostridium botulinum C str Eklund
Subsystem of AGORA2 Clostridium botulinum C str Eklund, a genome-scale metabolic model of Clostridium botulinum C str Eklund, version 2.01. It holds 23 reactions and 33 genes.

1. Carbamoyl-Phosphate Synthase (Glutamine-Hydrolysing), EC 6.3.5.5
   2 ATP + L-glutamine + Water + Bicarbonate -> 2 ADP + Carbamoyl phosphate + L-glutamate + 2 proton + hydrogenphosphate  (cytosol)
   Genes: CBC_RS03790 and CBC_RS03785

2. aspartate carbamoyltransferase, EC 2.1.3.2
   L-aspartate + Carbamoyl phosphate -> N-Carbamoyl-L-aspartate + proton + hydrogenphosphate  (cytosol)
   Genes: CBC_RS03685 or WP_003364118.1

3. Dihydroorotase, EC 3.5.2.3
   (S)-dihydroorotate + Water <-> N-Carbamoyl-L-aspartate + proton  (cytosol)
   Genes: WP_003364127.1 or CBC_RS03690

4. CTP Synthase (Glutamine), EC 6.3.4.2
   ATP + L-glutamine + Water + UTP -> ADP + CTP + L-glutamate + 2 proton + hydrogenphosphate  (cytosol)
   Genes: CBC_RS02700 or (WP_003365238.1 or CBC_RS05215)

5. dihydoorotic acid dehydrogenase (quinone8), EC 1.3.5.2
   (S)-dihydroorotate + Ubiquinone-8 -> Orotate + Ubiquinol-8  (cytosol)
   Genes: (CBC_RS03705 and (WP_003364479.1 or CBC_RS03700)) or (WP_003364619.1 or WP_003366247.1 or WP_039282804.1 or WP_003365158.1)

6. Orotidine-5-phosphate pyrophosphate phosphoribosyltransferase, EC 2.4.2.10
   Orotate + 5-Phospho-alpha-D-ribose 1-diphosphate -> Orotidine 5-phosphate + Diphosphate  (cytosol)
   Genes: (CBC_RS03710 or WP_003364258.1) or (WP_003365485.1 or CBC_RS06410)

7. Orotidine-5-Phosphate Decarboxylase, EC 4.1.1.23
   proton + Orotidine 5-phosphate -> Carbon dioxide + UMP  (cytosol)
   Genes: WP_003364317.1 or CBC_RS03695

8. dihydroorotic acid (menaquinone-8), EC 1.3.5.2
   (S)-dihydroorotate + Menaquinone 8 -> Menaquinol 8 + Orotate  (cytosol)
   Genes: ((CBC_RS03700 or WP_003364479.1) and CBC_RS03705) or (WP_003364619.1 or WP_039282804.1 or WP_003366247.1 or WP_003365158.1)

9. Uridine Kinase (ATP:Uridine), EC 2.7.1.213, 2.7.1.48
   ATP + Uridine -> ADP + proton + UMP  (cytosol)
   Genes: CBC_RS07215 or (CBC_RS00900 or WP_003366057.1)

10. cytidine kinase (dCTP:Cytidine), EC 2.7.1.48
   Cytidine + dCTP -> CMP + dCDP + proton  (cytosol)
   Genes: CBC_RS07215

11. cytidine kinase (dUTP:Cytidine), EC 2.7.1.48
   Cytidine + dUTP -> CMP + dUDP + proton  (cytosol)
   Genes: CBC_RS07215

12. cytidine kinase (dATP:Cytidine), EC 2.7.1.48
   Cytidine + dATP -> CMP + dADP + proton  (cytosol)
   Genes: CBC_RS07215

13. cytidine kinase (dGTP:Cytidine), EC 2.7.1.48
   Cytidine + dGTP -> CMP + dGDP + proton  (cytosol)
   Genes: CBC_RS07215

14. cytidine kinase (dTTP:Cytidine), EC 2.7.1.48
   Cytidine + dTTP -> CMP + dTDP + proton  (cytosol)
   Genes: CBC_RS07215

15. uridine kinase (GTP:Uridine), EC 2.7.1.48
   GTP + Uridine -> GDP + proton + UMP  (cytosol)
   Genes: CBC_RS07215 or (CBC_RS00900 or WP_003366057.1)

16. uridine kinase (ITP:Uridine), EC 2.7.1.48
   ITP(3-) + Uridine -> proton + IDP(3-) + UMP  (cytosol)
   Genes: CBC_RS07215 or (WP_003366057.1 or CBC_RS00900)

17. uridine kinase (UTP:Uridine), EC 2.7.1.48
   Uridine + UTP -> proton + UDP + UMP  (cytosol)
   Genes: CBC_RS07215

18. uridine kinase (dCTP:Uridine), EC 2.7.1.48
   dCTP + Uridine -> dCDP + proton + UMP  (cytosol)
   Genes: CBC_RS07215

19. uridine kinase (dUTP:Uridine), EC 2.7.1.48
   dUTP + Uridine -> dUDP + proton + UMP  (cytosol)
   Genes: CBC_RS07215

20. uridine kinase (dATP:Uridine), EC 2.7.1.48
   dATP + Uridine -> dADP + proton + UMP  (cytosol)
   Genes: CBC_RS07215

21. uridine kinase (dGTP:Uridine), EC 2.7.1.48
   dGTP + Uridine -> dGDP + proton + UMP  (cytosol)
   Genes: CBC_RS07215

22. uridine kinase (dTTP:Uridine), EC 2.7.1.48
   dTTP + Uridine -> dTDP + proton + UMP  (cytosol)
   Genes: CBC_RS07215

23. yUMP synthetase, EC 4.2.1.70
   alpha-D-Ribose 5-phosphate + uracil <-> Water + Pseudouridine 5-phosphate  (cytosol)
   Genes: ((CBC_RS11915 or CBC_RS07325) and CBC_RS12525) or (unknown gene and CBC_RS06555 and (CBC_RS04800 or WP_003364782.1) and unknown gene and CBC_RS03465 and CBC_RS04065)